A KEGG organism pathway
Organism: Candidatus Bathyarchaeota archaeon BA1 (Prokaryotes > Archaea > Bathyarchaeota > unclassified Bathyarchaeota)
Projected from a reference pathway through KEGG orthologs, so not all of it need apply to this organism.
Only part of this genome's gene assignments is listed here.

Reaction sequence 1 (genes listed for only part of it)
1) L-Aspartate => Iminoaspartate. Reaction R00481 or R07410 or R07407.
2) Iminoaspartate => Quinolinate. Quinolinate + 2 H2O + Orthophosphate <=> Iminoaspartate + Glycerone phosphate (R04292, EC 2.5.1.72). Catalysed by quinolinate synthase: nadA_1 (AOA65_0431).
3) Quinolinate => Nicotinate D-ribonucleotide. Nicotinate D-ribonucleotide + Diphosphate + CO2 <=> Quinolinate + 5-Phospho-alpha-D-ribose 1-diphosphate (R03348, EC 2.4.2.19). Catalysed by nicotinate-nucleotide pyrophosphorylase (carboxylating): AOA65_0896.
4) Nicotinate D-ribonucleotide <=> Deamino-NAD+. ATP + Nicotinate D-ribonucleotide <=> Diphosphate + Deamino-NAD+ (R03005, EC 2.7.7.1). Catalysed by nicotinamide-nucleotide adenylyltransferase: AOA65_0890.
5) Deamino-NAD+ => NAD+. ATP + Deamino-NAD+ + Ammonia <=> AMP + Diphosphate + NAD+ (R00189, EC 6.3.1.5). Catalysed by NAD+ synthase: nadE_1 (AOA65_1214), nadE_2 (AOA65_1940).

Further reactions
* Maleic acid <=> Fumarate (R01087, EC 5.2.1.1). Catalysed by maleate isomerase: maiA (AOA65_1124).
* Nicotinate D-ribonucleotide => Nicotinate D-ribonucleoside. Nicotinate D-ribonucleotide + H2O <=> Nicotinate D-ribonucleoside + Orthophosphate (R03346, EC 3.1.3.5). Catalysed by 5'/3'-nucleotidase: surE1 (AOA65_0388).
* Nicotinamide D-ribonucleotide <=> NAD+. ATP + Nicotinamide D-ribonucleotide <=> Diphosphate + NAD+ (R00137, EC 2.7.7.1). Catalysed by nicotinamide-nucleotide adenylyltransferase: AOA65_0890.
* NAD+ => NADP+. ATP + NAD+ <=> ADP + NADP+ (R00104, EC 2.7.1.23). Catalysed by NAD+ kinase: ppnK (AOA65_2334).
* Nicotinamide D-ribonucleotide => Nicotinamide-beta-riboside. Nicotinamide D-ribonucleotide + H2O <=> Nicotinamide-beta-riboside + Orthophosphate (R02323, EC 3.1.3.5). Catalysed by 5'/3'-nucleotidase: surE1.

This pathway is Nicotinate and nicotinamide metabolism - Candidatus Bathyarchaeota archaeon BA1.
KEGG pathway barc00760
Class: Metabolism > Metabolism of cofactors and vitamins
